AGORA2 Enterococcus faecalis F1: Cell wall biosynthesis
Organism: Enterococcus faecalis F1
64 reactions and 30 genes.

reaction | equation | compartment | EC | gene rule | PMID
CDP-glycerol polyglycerophosphate glycerophosphotransferase | N-Acetyl-beta-D-mannosaminyl-1,4-N-acetyl-D- glucosaminyldiphosphoundecaprenol + 45 CDPglycerol ⇌ 45 CMP + 45 H+ + Prenol-45n teichoic acid | cytosol | - | WO1_RS15015 and WO1_RS09860 | -
D-alanine-polyphosphoribitol ligase | 45 D-alanine + 45 ATP + Prenol-45n teichoic acid → 45 AMP + 45 H2O + 45 Diphosphate + Prenol-45n teichoic acid-alanine substituted | cytosol | - | WO1_RS16025 and WO1_RS16030 and WO1_RS16020 and WO1_RS16035 | -
Teichoic acid D-alanine substituted export | Peptidoglycan polymer (n-1 subunits) + Prenol-45n teichoic acid-alanine substituted ⇌ glycerol teichoic acid (n=45), linked, D-ala substituted + Undecaprenyl phosphate | cytosol | - | (WO1_RS14985 or WO1_RS13900) and (WO1_RS13905 or WO1_RS14980) | -
UDP-N-acetylglucosamine:undecaprenylphosphate N-acetylglucosamine -1-phosphate transferase | UDP-N-acetyl-alpha-D-glucosamine(2-) + Undecaprenyl phosphate → UMP + Undecaprenyl diphospho N-acetyl-glucosamine | cytosol | 2.7.8.33 | WO1_RS13960 | -
Minor teichoic acid synthesis (n=30) | H2O + 30 UDP-N-acetyl-D-galactosamine(2-) + 30 UDPglucose ⇌ minor teichoic acid (acetylgalactosamine glucose phosphate, n=30) + 30 UDP + 30 UMP | cytosol | - | - | -
phospho-N-acetylmuramoyl-pentapeptide-transferase (gamma-glutamate) | UDP-N-acetylmuramoyl-L-alanyl-gamma-D-glutamyl-L-lysyl-D-alanyl-D-alanine + Undecaprenyl phosphate → Undecaprenyl-diphospho-N-acetylmuramoyl-L-alanyl-gamma-D-glutamyl-L-lysyl-D-alanyl-D-alanine + UMP | cytosol | 2.7.8.13 | WO1_RS08895 | -
UDP-N-acetylglucosamine-N-acetylmuramyl-(pentapeptide)pyrophosphoryl-undecaprenol N-acetylglucosamine transferase | Undecaprenyl-diphospho-N-acetylmuramoyl-L-alanyl-gamma-D-glutamyl-L-lysyl-D-alanyl-D-alanine + UDP-N-acetyl-alpha-D-glucosamine(2-) → H+ + Undecaprenyl-diphospho-N-acetylmuramoyl-(N-acetylglucosamine)-L-alanyl-gamma-D-glutamyl-L-lysyl-D-alanyl-D-alanine + UDP | cytosol | 2.4.1.227 | WO1_RS08905 | -
glutamine synthetase (uaaGgla) | ATP + Ammonium + Undecaprenyl-diphospho-N-acetylmuramoyl-(N-acetylglucosamine)-L-alanyl-gamma-D-glutamyl-L-lysyl-D-alanyl-D-alanine → ADP + H+ + phosphate + Undecaprenyl-diphospho-N-acetylmuramoyl-(N-acetylglucosamine)-L-alanyl-D-isoglutaminyl-L-lysyl-D-alanyl-D-alanine | cytosol | 6.3.1.2 | WO1_RS13790 | -
phospho-N-acetylmuramoyl-pentapeptide-transferase (meso-2,6-diaminopimelate) | Undecaprenyl phosphate + UDP-N-acetylmuramoyl-L-alanyl-D-glutamyl-meso-2,6-diaminopimeloyl-D-alanyl-D-alanine → Undecaprenyl-diphospho-N-acetylmuramoyl-L-alanyl-D-glutamyl-meso-2,6-diaminopimeloyl-D-alanyl-D-alanine + UMP | cytosol | 2.7.8.13 | WO1_RS08895 | -
UDP-N-acetylglucosamine-N-acetylmuramyl-(pentapeptide)pyrophosphoryl-undecaprenol N-acetylglucosamine transferase | UDP-N-acetyl-alpha-D-glucosamine(2-) + Undecaprenyl-diphospho-N-acetylmuramoyl-L-alanyl-D-glutamyl-meso-2,6-diaminopimeloyl-D-alanyl-D-alanine → H+ + Undecaprenyl-diphospho-N-acetylmuramoyl-(N-acetylglucosamine)-L-ala-D-glu-meso-2,6-diaminopimeloyl-D-ala-D-ala + UDP | cytosol | 2.4.1.227 | WO1_RS08905 | -
glutamine synthetase (uaagmda) | ATP + Ammonium + Undecaprenyl-diphospho-N-acetylmuramoyl-(N-acetylglucosamine)-L-ala-D-glu-meso-2,6-diaminopimeloyl-D-ala-D-ala → ADP + H+ + phosphate + Undecaprenyl-diphospho-N-acetylmuramoyl-(N-acetylglucosamine)-L-alanyl-D-glutaminyl-meso-2,6-diaminopimeloyl-D-alanyl-D-alanine | cytosol | 6.3.1.2 | WO1_RS13790 | -
Peptidoglycan subunit synthesis | Peptidoglycan polymer (n-1 subunits) + H+ + Undecaprenyl-diphospho-N-acetylmuramoyl-(N-acetylglucosamine)-L-ala-D-glu-meso-2,6-diaminopimeloyl-D-ala-D-ala → Peptidoglycan polymer (n subunits) + CO2 + Undecaprenyl diphosphate | cytosol | - | WO1_RS09740 or WO1_RS12340 or WO1_RS06940 | -
undecaprenyl-diphosphatase | H2O + Undecaprenyl diphosphate → H+ + phosphate + Undecaprenyl phosphate | cytosol | 3.6.1.27 | WO1_RS14760 | -
Teichoic acid glucose substituted export | Peptidoglycan polymer (n-1 subunits) + Prenol-45n teichoic acid-glucose substituted ⇌ glycerol teichoic acid (n=45), linked, glucose substituted + Undecaprenyl phosphate | cytosol | - | (WO1_RS13905 or WO1_RS14980) and (WO1_RS13900 or WO1_RS14985) | -
Teichoic acid unsubstituted export | Peptidoglycan polymer (n-1 subunits) + Prenol-45n teichoic acid ⇌ glycerol teichoic acid (n=45), linked, unsubstituted + Undecaprenyl phosphate | cytosol | - | (WO1_RS14980 or WO1_RS13905) and (WO1_RS14985 or WO1_RS13900) | -
Polyglycerol-phosphate alpha-glucosyltransferase | Prenol-45n teichoic acid + 45 UDPglucose ⇌ 45 H+ + Prenol-45n teichoic acid-glucose substituted + 45 UDP | cytosol | - | - | -
Ethanolamine ammonia-lyase | Ethanolamine → Acetaldehyde + Ammonium | cytosol | 4.3.1.7 | WO1_RS11815 or WO1_RS11810 | -
glucosamine-1-phosphate N-acetyltransferase | Acetyl-CoA + D-Glucosamine 1-phosphate → N-Acetyl-D-glucosamine 1-phosphate + CoA + H+ | cytosol | 2.3.1.157 | 1169297.3.98_5_4.peg | -
glutamine synthetase (uaaAgld) | ATP + Ammonium + Undecaprenyl-diphospho-N-acetylmuramoyl-(N-acetylglucosamine)-L-alanyl-D-glutamyl-L-lysyl-D-alanyl-D-alanine → ADP + H+ + phosphate + Undecaprenyl-diphospho-N-acetylmuramoyl-(N-acetylglucosamine)-L-alanyl-D-glutaminyl-L-lysyl-D-alanyl-D-alanine | cytosol | 6.3.1.2 | WO1_RS13790 | -
Hexadecanoyl(palmitoyl)-glycerol-3-phosphate O-acyltransferase | Glycerol 3-phosphate + fa6coa,Iso-C16:0 CoA Isohexadecanoyl-CoA ⇌ 1-hexadecanoyl-sn-glycerol 3-phosphate + CoA | cytosol | - | WO1_RS17745 and unknown gene | -
isoheptadecanoyl-UDP-glucosyltransferase (monoglucosyl) | 1,2-Diisoheptadecanoyl-sn-glycerol + UDPglucose ⇌ H+ + Monoglucosyl-1,2 diisoheptadecanoylglycerol + UDP | cytosol | - | - | -
isoheptadecanoyl-UDP-glucosyltransferase (diglucosyl) | Monoglucosyl-1,2 diisoheptadecanoylglycerol + UDPglucose ⇌ Diglucosyl-1,2 diisoheptadecanoylglycerol + H+ + UDP | cytosol | - | - | -
isoheptadecanoyl-lipoteichoic acid synthesis (n=24), linked, unsubstituted | 24 CDPglycerol + Diglucosyl-1,2 diisoheptadecanoylglycerol ⇌ 24 CMP + 24 H+ + Isoheptadecanoyllipoteichoic acid (n=24), linked, unsubstituted | cytosol | 2.7.8.12 | WO1_RS15015 | -
Isoheptadecanoyl-lipoteichoic acid synthesis n=24 linked glucose substituted | Isoheptadecanoyllipoteichoic acid (n=24), linked, unsubstituted + 24 UDPglucose ⇌ 24 H+ + Isoheptadecanoyllipoteichoic acid (n=24), linked, glucose substituted + 24 UDP | cytosol | - | - | -
Isoheptadecanoyl-lipoteichoic acid synthesis n=24 unlinked D-alanine substituted | 24 D-alanine + 24 ATP + Isoheptadecanoyllipoteichoic acid (n=24), linked, unsubstituted → 24 AMP + 24 H2O + Isoheptadecanoyllipoteichoic acid (n=24), linked, D-alanine substituted + 24 Diphosphate | cytosol | - | WO1_RS16020 | -
isoheptadecanoyl-lipoteichoic acid synthesis (n=24), linked, N-acetylglucosamine substituted | Isoheptadecanoyllipoteichoic acid (n=24), linked, unsubstituted + 24 UDP-N-acetyl-alpha-D-glucosamine(2-) ⇌ 24 H+ + Isoheptadecanoyllipoteichoic acid (n=24), linked, N-acetyl-D-glucosamine + 24 UDP | cytosol | 2.7.8.- | WO1_RS13960 | -
phosphoglucosamine mutase | D-Glucosamine 1-phosphate ⇌ D-Glucosamine 6-phosphate | cytosol | 5.4.2.10 | 1169297.3.1984_3.peg or 1169297.3.2174_3.peg or 1169297.3.626_3.peg | -
Stearoyl-glycerol-3-phosphate O-acyltransferase | Glycerol 3-phosphate + Stearoyl-CoA (n-C18:0CoA) → 1-octadecanoyl-sn-glycerol 3-phosphate + CoA | cytosol | - | unknown gene and WO1_RS17745 | -
Stearoyl-UDP-glucosyltransferase monoglucosyl | 1,2-Diacyl-sn-glycerol (dioctadecanoyl, n-C18:0) + UDPglucose → H+ + Monoglucosyl-1,2 distearoylglycerol + UDP | cytosol | - | - | -
Stearoyl-UDP-glucosyltransferase diglucosyl | Monoglucosyl-1,2 distearoylglycerol + UDPglucose → Diglucosyl-1,2 distearoylglycerol + H+ + UDP | cytosol | - | - | -
stearoyl-lipoteichoic acid synthesis (n=24), linked, unsubstituted | 24 CDPglycerol + Diglucosyl-1,2 distearoylglycerol ⇌ 24 CMP + 24 H+ + Stearoyllipoteichoic acid (n=24), linked, unsubstituted | cytosol | 2.7.8.12 | WO1_RS15015 | -
Stearoyl-lipoteichoic acsd synthesis n=24 linked glucose substituted | Stearoyllipoteichoic acid (n=24), linked, unsubstituted + 24 UDPglucose ⇌ 24 H+ + Stearoyllipoteichoic acid (n=24), linked, glucose substituted + 24 UDP | cytosol | - | - | -
Stearoyl-lipoteichoic acid synthesis n=24 unlinked D-alanine substituted | 24 D-alanine + 24 ATP + Stearoyllipoteichoic acid (n=24), linked, unsubstituted → 24 AMP + 24 H2O + 24 Diphosphate + Stearoyllipoteichoic acid (n=24), linked, D-alanine substituted | cytosol | - | WO1_RS16020 | -
stearoyl-lipoteichoic acid synthesis (n=24), linked, N-acetylglucosamine substituted | Stearoyllipoteichoic acid (n=24), linked, unsubstituted + 24 UDP-N-acetyl-alpha-D-glucosamine(2-) ⇌ 24 H+ + Stearoyllipoteichoic acid (n=24), linked, N-acetyl-D-glucosamine + 24 UDP | cytosol | 2.7.8.- | WO1_RS13960 | -
Tetradecanoyl-CoA(myristoyl)-glycerol-3-phosphate O-acyltransferase | Glycerol 3-phosphate + Tetradecanoyl-CoA (n-C14:0CoA) ⇌ 1-tetradecanoyl-sn-glycerol 3-phosphate + CoA | cytosol | - | unknown gene and WO1_RS17745 | -
DTDP-4-Dehydrorhamnose 3, 5-Epimerase | dTDP-4-dehydro-6-deoxy-alpha-D-glucose(2-) → dTDP-4-dehydro-6-deoxy-L-mannose(2-) | cytosol | 5.1.3.13 | WO1_RS13935 | -
myristoyl-lipoteichoic acid synthesis (n=24), linked, unsubstituted | 24 CDPglycerol + Diglucosyl-1,2 dimyristoylglycerol ⇌ 24 CMP + 24 H+ + Myristoyllipoteichoic acid (n=24), linked, unsubstituted | cytosol | 2.7.8.12 | WO1_RS15015 | -
Myristoyl-lipoteichoic acid synthesis n=24 unlinked D-alanine substituted | 24 D-alanine + 24 ATP + Myristoyllipoteichoic acid (n=24), linked, unsubstituted → 24 AMP + 24 H2O + Myristoyllipoteichoic acid (n=24), linked, D-alanine substituted + 24 Diphosphate | cytosol | - | WO1_RS16020 | -
myristoyl-lipoteichoic acid synthesis (n=24), linked, N-acetylglucosamine substituted | Myristoyllipoteichoic acid (n=24), linked, unsubstituted + 24 UDP-N-acetyl-alpha-D-glucosamine(2-) ⇌ 24 H+ + Myristoyllipoteichoic acid (n=24), linked, N-acetyl-D-glucosamine + 24 UDP | cytosol | 2.7.8.- | WO1_RS13960 | -
palmitoyl-lipoteichoic acid synthesis (n=24), linked, unsubstituted | 24 CDPglycerol + Diglucosyl-1,2 dipalmitoylglycerol ⇌ 24 CMP + 24 H+ + Palmitoyllipoteichoic acid (n=24), linked, unsubstituted | cytosol | 2.7.8.12 | WO1_RS15015 | -
Palmitoyl-lipoteichoic acid synthesis n=24 unlinked D-alanine substituted | 24 D-alanine + 24 ATP + Palmitoyllipoteichoic acid (n=24), linked, unsubstituted → 24 AMP + 24 H2O + Palmitoyllipoteichoic acid (n=24), linked, D-alanine substituted + 24 Diphosphate | cytosol | - | WO1_RS16020 | -
palmitoyl-lipoteichoic acid synthesis (n=24), linked, N-acetylglucosamine substituted | Palmitoyllipoteichoic acid (n=24), linked, unsubstituted + 24 UDP-N-acetyl-alpha-D-glucosamine(2-) ⇌ 24 H+ + Palmitoyllipoteichoic acid (n=24), linked, N-acetyl-D-glucosamine + 24 UDP | cytosol | 2.7.8.- | WO1_RS13960 | -
anteisopentadecanoyl-lipoteichoic acid synthesis (n=24), linked, unsubstituted | 24 CDPglycerol + Diglucosyl-1,2 dianteisopentadecanoylglycerol ⇌ Anteisopentadecanoyllipoteichoic acid (n=24), linked, unsubstituted + 24 CMP + 24 H+ | cytosol | 2.7.8.12 | WO1_RS15015 | -
Anteisopentadecanoyl-lipoteichoic acid synthesis n=24 unlinked D-alanine substituted | Anteisopentadecanoyllipoteichoic acid (n=24), linked, unsubstituted + 24 D-alanine + 24 ATP → Anteisopentadecanoyllipoteichoic acid (n=24), linked, D-alanine substituted + 24 AMP + 24 H2O + 24 Diphosphate | cytosol | - | WO1_RS16020 | -
anteisopentadecanoyl-lipoteichoic acid synthesis (n=24), linked, N-acetylglucosamine substituted | Anteisopentadecanoyllipoteichoic acid (n=24), linked, unsubstituted + 24 UDP-N-acetyl-alpha-D-glucosamine(2-) ⇌ Anteisopentadecanoyllipoteichoic acid (n=24), linked, N-acetyl-D-glucosamine + 24 H+ + 24 UDP | cytosol | 2.7.8.- | WO1_RS13960 | -
anteisoheptadecanoyl-lipoteichoic acid synthesis (n=24), linked, unsubstituted | 24 CDPglycerol + Diglucosyl-1,2 dianteisoheptadecanoylglycerol ⇌ Anteisoheptadecanoyllipoteichoic acid (n=24), linked, unsubstituted + 24 CMP + 24 H+ | cytosol | 2.7.8.12 | WO1_RS15015 | -
Anteisoheptadecanoyl-lipoteichoic acid synthesis n=24 linked glucose substituted | Anteisoheptadecanoyllipoteichoic acid (n=24), linked, unsubstituted + 24 UDPglucose ⇌ Anteisoheptadecanoyllipoteichoic acid (n=24), linked, glucose substituted + 24 H+ + 24 UDP | cytosol | - | - | -
Anteisoheptadecanoyl-lipoteichoic acid synthesis n=24 unlinked D-alanine substituted | Anteisoheptadecanoyllipoteichoic acid (n=24), linked, unsubstituted + 24 D-alanine + 24 ATP → Anteisoheptadecanoyllipoteichoic acid (n=24), linked, D-alanine substituted + 24 AMP + 24 H2O + 24 Diphosphate | cytosol | - | WO1_RS16020 | -
anteisoheptadecanoyl-lipoteichoic acid synthesis (n=24), linked, N-acetylglucosamine substituted | Anteisoheptadecanoyllipoteichoic acid (n=24), linked, unsubstituted + 24 UDP-N-acetyl-alpha-D-glucosamine(2-) ⇌ Anteisoheptadecanoyllipoteichoic acid (n=24), linked, N-acetyl-D-glucosamine + 24 H+ + 24 UDP | cytosol | 2.7.8.- | WO1_RS13960 | -
isotetradecanoyl-lipoteichoic acid synthesis (n=24), linked, unsubstituted | 24 CDPglycerol + Diglucosyl-1,2 diisotetradecanoylglycerol ⇌ 24 CMP + 24 H+ + Isotetradecanoyllipoteichoic acid (n=24), linked, unsubstituted | cytosol | 2.7.8.12 | WO1_RS15015 | -
Isotetradecanoyl-lipoteichoic acid synthesis n=24 unlinked D-alanine substituted | 24 D-alanine + 24 ATP + Isotetradecanoyllipoteichoic acid (n=24), linked, unsubstituted → 24 AMP + 24 H2O + Isotetradecanoyllipoteichoic acid (n=24), linked, D-alanine substituted + 24 Diphosphate | cytosol | - | WO1_RS16020 | -
isotetradecanoyl-lipoteichoic acid synthesis (n=24), linked, N-acetylglucosamine substituted | Isotetradecanoyllipoteichoic acid (n=24), linked, unsubstituted + 24 UDP-N-acetyl-alpha-D-glucosamine(2-) ⇌ 24 H+ + Isotetradecanoyllipoteichoic acid (n=24), linked, N-acetyl-D-glucosamine + 24 UDP | cytosol | 2.7.8.- | WO1_RS13960 | -
isopentadecanoyl-lipoteichoic acid synthesis (n=24), linked, unsubstituted | 24 CDPglycerol + Diglucosyl-1,2 diisopentadecanoylglycerol ⇌ 24 CMP + 24 H+ + Isopentadecanoyllipoteichoic acid (n=24), linked, unsubstituted | cytosol | 2.7.8.12 | WO1_RS15015 | -
Isopentadecanoyl-lipoteichoic acid synthesis n=24 unlinked D-alanine substituted | 24 D-alanine + 24 ATP + Isopentadecanoyllipoteichoic acid (n=24), linked, unsubstituted → 24 AMP + 24 H2O + Isopentadecanoyllipoteichoic acid (n=24), linked, D-alanine substituted + 24 Diphosphate | cytosol | - | WO1_RS16020 | -
isopentadecanoyl-lipoteichoic acid synthesis (n=24), linked, N-acetylglucosamine substituted | Isopentadecanoyllipoteichoic acid (n=24), linked, unsubstituted + 24 UDP-N-acetyl-alpha-D-glucosamine(2-) ⇌ 24 H+ + Isopentadecanoyllipoteichoic acid (n=24), linked, N-acetyl-D-glucosamine + 24 UDP | cytosol | 2.7.8.- | WO1_RS13960 | -
isohexadecanoyl-lipoteichoic acid synthesis (n=24), linked, unsubstituted | 24 CDPglycerol + Diglucosyl-1,2 diisohexadecanoylglycerol ⇌ 24 CMP + 24 H+ + Isohexadecanoyllipoteichoic acid (n=24), linked, unsubstituted | cytosol | 2.7.8.12 | WO1_RS15015 | -
Isohexadecanoyl-lipoteichoic acid synthesis n=24 unlinked D-alanine substituted | 24 D-alanine + 24 ATP + Isohexadecanoyllipoteichoic acid (n=24), linked, unsubstituted → 24 AMP + 24 H2O + Isohexadecanoyllipoteichoic acid (n=24), linked, D-alanine substituted + 24 Diphosphate | cytosol | - | WO1_RS16020 | -
isohexadecanoyl-lipoteichoic acid synthesis (n=24), linked, N-acetylglucosamine substituted | Isohexadecanoyllipoteichoic acid (n=24), linked, unsubstituted + 24 UDP-N-acetyl-alpha-D-glucosamine(2-) ⇌ 24 H+ + Isohexadecanoyllipoteichoic acid (n=24), linked, N-acetyl-D-glucosamine + 24 UDP | cytosol | 2.7.8.- | WO1_RS13960 | -
UDP-N-acetylenolpyruvoylglucosamine reductase | H+ + NADPH + UDP-N-acetyl-3-O-(1-carboxyvinyl)-D-glucosamine → NADP+ + UDP-N-acetylmuramate | cytosol | 1.1.1.158 | WO1_RS15960 | -
UDP-N-acetylmuramoyl-L-alanine synthetase | L-alanine + ATP + UDP-N-acetylmuramate → ADP + H+ + phosphate + UDP-N-acetylmuramoyl-L-alanine | cytosol | 6.3.2.8 | WO1_RS12860 | -
UDP-N-acetylmuramoyl-L-alanyl-D-glutamate synthetase | ATP + D-Glutamate + UDP-N-acetylmuramoyl-L-alanine → ADP + H+ + phosphate + UDP-N-acetylmuramoyl-L-alanyl-D-glutamate | cytosol | 6.3.2.9 | WO1_RS08900 | -
UDP-N-acetylmuramoyl-L-alanyl-D-glutamyl-meso-2,6-diaminopimelate synthetase | meso-2,6-Diaminoheptanedioate + ATP + UDP-N-acetylmuramoyl-L-alanyl-D-glutamate → ADP + H+ + phosphate + UDP-N-acetylmuramoyl-L-alanyl-D-gamma-glutamyl-meso-2,6-diaminopimelate | cytosol | 6.3.2.13 | - | -
UDP-N-acetylmuramoyl-L-alanyl-D-glutamyl-meso-2,6-diaminopimeloyl-D-alanyl-D-alanine synthetase | D-Alanyl-D-alanine + ATP + UDP-N-acetylmuramoyl-L-alanyl-D-gamma-glutamyl-meso-2,6-diaminopimelate → ADP + H+ + phosphate + UDP-N-acetylmuramoyl-L-alanyl-D-glutamyl-meso-2,6-diaminopimeloyl-D-alanyl-D-alanine | cytosol | 6.3.2.15 | - | -
Undecaprenyl diphosphate synthase | Farnesyl diphosphate + 8 Isopentenyl diphosphate → 8 Diphosphate + Undecaprenyl diphosphate | cytosol | 2.5.1.31 | WO1_RS15025 | -